Metabolic pathways - Acinetobacter lwoffii (part 3 of 7)
KEGG pathway alw01100
Organism: Acinetobacter lwoffii (Prokaryotes > Bacteria > other Gammaproteobacteria > Acinetobacter)
Genes are placed on KEGG's reference pathway by orthology. The organism may not use every step.

Ornithine biosynthesis, glutamate => ornithine (module M00028, complete in this genome):
Step 3: N-Acetyl-L-glutamate 5-phosphate <=> N-Acetyl-L-glutamate 5-semialdehyde. N-Acetyl-L-glutamate 5-semialdehyde + Orthophosphate + NADP+ <=> N-Acetyl-L-glutamate 5-phosphate + NADPH + H+ (R03443, EC 1.2.1.38). Catalysed by N-acetyl-gamma-glutamyl-phosphate reductase: FOB21_16975.
Step 4: N-Acetyl-L-glutamate 5-semialdehyde <=> N-Acetylornithine. N-Acetylornithine + 2-Oxoglutarate <=> N-Acetyl-L-glutamate 5-semialdehyde + L-Glutamate (R02283, EC 2.6.1.11). Catalysed by acetylornithine/N-succinyldiaminopimelate aminotransferase: FOB21_15510.
Step 5: N-Acetylornithine <=> L-Ornithine. N-Acetylornithine + L-Glutamate <=> L-Ornithine + N-Acetyl-L-glutamate (R02282, EC 2.3.1.35). Catalysed by glutamate N-acetyltransferase / amino-acid N-acetyltransferase: argJ.

Guanine ribonucleotide biosynthesis, IMP => GDP,GTP (module M00050, complete in this genome):
Step 1: IMP <=> Xanthosine 5'-phosphate. IMP + NAD+ + H2O <=> Xanthosine 5'-phosphate + NADH + H+ (R01130, EC 1.1.1.205). Catalysed by IMP dehydrogenase: guaB (FOB21_10670).
Step 2: Xanthosine 5'-phosphate <=> GMP. ATP + Xanthosine 5'-phosphate + Ammonia <=> AMP + Diphosphate + GMP (R01230, EC 6.3.5.2). Catalysed by GMP synthase (glutamine-hydrolysing): guaA (FOB21_08885), FOB21_16300. Alternatively: ATP + Xanthosine 5'-phosphate + L-Glutamine + H2O <=> AMP + Diphosphate + GMP + L-Glutamate (R01231, EC 6.3.5.2). Catalysed by GMP synthase (glutamine-hydrolysing): guaA, FOB21_16300.
Step 3: GMP <=> GDP. ATP + GMP <=> ADP + GDP (R00332, EC 2.7.4.8). Catalysed by guanylate kinase: FOB21_07975.
Step 4: GDP <=> GTP. ATP + GDP <=> ADP + GTP (R00330, EC 2.7.4.6). Catalysed by nucleoside-diphosphate kinase: FOB21_12385.

Pyrimidine ribonucleotide biosynthesis, UMP => UDP/UTP,CDP/CTP (module M00052, complete in this genome):
Step 1: UMP <=> UDP. ATP + UMP <=> ADP + UDP (R00158, EC 2.7.4.22). Catalysed by uridylate kinase: pyrH (FOB21_16555).
Step 2: UDP <=> UTP. ATP + UDP <=> ADP + UTP (R00156, EC 2.7.4.6). Catalysed by nucleoside-diphosphate kinase: FOB21_12385.
Step 3: UTP <=> CTP. ATP + UTP + Ammonia <=> ADP + Orthophosphate + CTP (R00571, EC 6.3.4.2). Catalysed by CTP synthase: FOB21_02500. Alternatively: ATP + UTP + L-Glutamine + H2O <=> ADP + Orthophosphate + CTP + L-Glutamate (R00573, EC 6.3.4.2). Catalysed by CTP synthase: FOB21_02500.
Step 4: CTP <=> CDP. ATP + CDP <=> ADP + CTP (R00570, EC 2.7.4.6). Catalysed by nucleoside-diphosphate kinase: FOB21_12385.

Pentose phosphate pathway, non-oxidative phase, fructose-6P => ribose-5P (module M00007, complete in this genome):
Step 1: D-Fructose 6-phosphate + D-Glyceraldehyde 3-phosphate <=> D-Erythrose 4-phosphate + D-Xylulose 5-phosphate (R01067, EC 2.2.1.1). Catalysed by transketolase: tkt (FOB21_16265).
Step 2: D-Erythrose 4-phosphate + D-Fructose 6-phosphate <=> Sedoheptulose 7-phosphate + D-Glyceraldehyde 3-phosphate. Sedoheptulose 7-phosphate + D-Glyceraldehyde 3-phosphate <=> D-Erythrose 4-phosphate + D-Fructose 6-phosphate (R08575, EC 2.2.1.2). Catalysed by transaldolase: tal (FOB21_02950).
Step 3: Sedoheptulose 7-phosphate + D-Glyceraldehyde 3-phosphate <=> D-Ribose 5-phosphate + D-Xylulose 5-phosphate (R01641, EC 2.2.1.1). Catalysed by transketolase: tkt.
Step 4: D-Xylulose 5-phosphate <=> D-Ribulose 5-phosphate. D-Ribulose 5-phosphate <=> D-Xylulose 5-phosphate (R01529, EC 5.1.3.1). Catalysed by ribulose-phosphate 3-epimerase: FOB21_12995.
Step 5: D-Ribulose 5-phosphate <=> D-Ribose 5-phosphate. D-Ribose 5-phosphate <=> D-Ribulose 5-phosphate (R01056, EC 5.3.1.6). Catalysed by ribose 5-phosphate isomerase A: rpiA (FOB21_16965).

Coenzyme A biosynthesis, pantothenate => CoA (module M00120, complete in this genome):
Step 1: Pantothenate <=> D-4'-Phosphopantothenate. ATP + Pantothenate <=> ADP + D-4'-Phosphopantothenate (R03018, EC 2.7.1.33). Catalysed by type III pantothenate kinase: FOB21_13110.
Step 2: D-4'-Phosphopantothenate <=> (R)-4'-Phosphopantothenoyl-L-cysteine. CTP + D-4'-Phosphopantothenate + L-Cysteine <=> CMP + Diphosphate + (R)-4'-Phosphopantothenoyl-L-cysteine (R04231, EC 6.3.2.5). Catalysed by phosphopantothenoylcysteine decarboxylase / phosphopantothenate---cysteine ligase: coaBC (FOB21_07020).
Step 3: (R)-4'-Phosphopantothenoyl-L-cysteine <=> Pantetheine 4'-phosphate. (R)-4'-Phosphopantothenoyl-L-cysteine <=> Pantetheine 4'-phosphate + CO2 (R03269, EC 4.1.1.36). Catalysed by phosphopantothenoylcysteine decarboxylase / phosphopantothenate---cysteine ligase: coaBC.
Step 4: Pantetheine 4'-phosphate <=> Dephospho-CoA. ATP + Pantetheine 4'-phosphate <=> Diphosphate + Dephospho-CoA (R03035, EC 2.7.7.3). Catalysed by pantetheine-phosphate adenylyltransferase: coaD (FOB21_05535).
Step 5: Dephospho-CoA <=> CoA. ATP + Dephospho-CoA <=> ADP + CoA (R00130, EC 2.7.1.24). Catalysed by dephospho-CoA kinase: FOB21_08305.

Biotin biosynthesis, pimeloyl-ACP/CoA => biotin (module M00123, complete in this genome):
Step 1: Pimeloyl-[acyl-carrier protein] <=> 8-Amino-7-oxononanoate. Pimeloyl-[acyl-carrier protein] + L-Alanine <=> 8-Amino-7-oxononanoate + Acyl-carrier protein + CO2 (R10124, EC 2.3.1.47). Catalysed by 8-amino-7-oxononanoate synthase: FOB21_00315.
Step 2: New starting compound: Pimeloyl-CoA <=> 8-Amino-7-oxononanoate. Pimeloyl-CoA + L-Alanine <=> 8-Amino-7-oxononanoate + CoA + CO2 (R03210, EC 2.3.1.47). Catalysed by 8-amino-7-oxononanoate synthase: FOB21_00315.
Step 3: 8-Amino-7-oxononanoate <=> 7,8-Diaminononanoate. S-Adenosyl-L-methionine + 8-Amino-7-oxononanoate <=> S-Adenosyl-4-methylthio-2-oxobutanoate + 7,8-Diaminononanoate (R03231, EC 2.6.1.62). Catalysed by adenosylmethionine---8-amino-7-oxononanoate aminotransferase: bioA (FOB21_00310).
Step 4: 7,8-Diaminononanoate <=> Dethiobiotin. ATP + 7,8-Diaminononanoate + CO2 <=> ADP + Orthophosphate + Dethiobiotin (R03182, EC 6.3.3.3). Catalysed by dethiobiotin synthetase: bioD (FOB21_00325).
Step 5: Dethiobiotin <=> Biotin. Dethiobiotin + Sulfur donor + 2 S-Adenosyl-L-methionine + 2 e- + 2 H+ <=> Biotin + 2 L-Methionine + 2 5'-Deoxyadenosine (R01078, EC 2.8.1.6). Catalysed by biotin synthase: bioB (FOB21_00300), bioB (FOB21_03355).

Adenine ribonucleotide biosynthesis, IMP => ADP,ATP (module M00049, complete in this genome):
Step 1: IMP <=> N6-(1,2-Dicarboxyethyl)-AMP. GTP + IMP + L-Aspartate <=> GDP + Orthophosphate + N6-(1,2-Dicarboxyethyl)-AMP (R01135, EC 6.3.4.4). Catalysed by adenylosuccinate synthase: FOB21_03955.
Step 2: N6-(1,2-Dicarboxyethyl)-AMP <=> AMP. N6-(1,2-Dicarboxyethyl)-AMP <=> Fumarate + AMP (R01083, EC 4.3.2.2). Catalysed by adenylosuccinate lyase: purB.
Step 3: AMP <=> ADP. ATP + AMP <=> 2 ADP (R00127, EC 2.7.4.3). Catalysed by adenylate kinase: FOB21_14645.
Step 4: ADP <=> ATP. ATP + NDP <=> ADP + Nucleoside triphosphate (R00331, EC 2.7.4.6). Catalysed by nucleoside-diphosphate kinase: FOB21_12385.

CMP-KDO biosynthesis, ribulose-5P => CMP-KDO (module M00063, complete in this genome):
Step 1: D-Ribulose 5-phosphate <=> D-Arabinose 5-phosphate. D-Arabinose 5-phosphate <=> D-Ribulose 5-phosphate (R01530, EC 5.3.1.13). Catalysed by arabinose-5-phosphate isomerase: FOB21_16340.
Step 2: D-Arabinose 5-phosphate <=> 3-Deoxy-D-manno-octulosonate 8-phosphate. 3-Deoxy-D-manno-octulosonate 8-phosphate + Orthophosphate <=> Phosphoenolpyruvate + D-Arabinose 5-phosphate + H2O (R03254, EC 2.5.1.55). Catalysed by 2-dehydro-3-deoxyphosphooctonate aldolase (KDO 8-P synthase): kdsA (FOB21_02495).
Step 3: 3-Deoxy-D-manno-octulosonate 8-phosphate <=> 3-Deoxy-D-manno-octulosonate. 3-Deoxy-D-manno-octulosonate 8-phosphate + H2O <=> 3-Deoxy-D-manno-octulosonate + Orthophosphate (R03350, EC 3.1.3.45). Catalysed by 3-deoxy-D-manno-octulosonate 8-phosphate phosphatase (KDO 8-P phosphatase): FOB21_16345.
Step 4: 3-Deoxy-D-manno-octulosonate <=> CMP-3-deoxy-D-manno-octulosonate. CTP + 3-Deoxy-D-manno-octulosonate <=> Diphosphate + CMP-3-deoxy-D-manno-octulosonate (R03351, EC 2.7.7.38). Catalysed by 3-deoxy-manno-octulosonate cytidylyltransferase (CMP-KDO synthetase): kdsB (FOB21_03145).

Catechol ortho-cleavage, catechol => 3-oxoadipate (module M00568, complete in this genome):
Step 1: Catechol <=> cis,cis-Muconate. Catechol + Oxygen <=> cis,cis-Muconate (R00817, EC 1.13.11.1). Catalysed by catechol 1,2-dioxygenase: catA (FOB21_01920).
Step 2: cis,cis-Muconate <=> (S)-5-Oxo-2,5-dihydrofuran-2-acetate (R06989, EC 5.5.1.1). Catalysed by muconate cycloisomerase: FOB21_01910.
Step 3: (S)-5-Oxo-2,5-dihydrofuran-2-acetate <=> 2-Oxo-2,3-dihydrofuran-5-acetate (R06990, EC 5.3.3.4). Catalysed by muconolactone D-isomerase: catC (FOB21_01915).
Step 4: 2-Oxo-2,3-dihydrofuran-5-acetate <=> 3-Oxoadipate. 2-Oxo-2,3-dihydrofuran-5-acetate + H2O <=> 3-Oxoadipate (R02991, EC 3.1.1.24). Catalysed by 3-oxoadipate enol-lactonase: pcaD (FOB21_01965).

Leucine biosynthesis, 2-oxoisovalerate => 2-oxoisocaproate (module M00432, complete in this genome):
Step 1: 3-Methyl-2-oxobutanoic acid + Acetyl-CoA <=> alpha-Isopropylmalate. alpha-Isopropylmalate + CoA <=> Acetyl-CoA + 3-Methyl-2-oxobutanoic acid + H2O (R01213, EC 2.3.3.13). Catalysed by 2-isopropylmalate synthase: leuA (FOB21_12130).
Step 2: alpha-Isopropylmalate => (2R,3S)-3-Isopropylmalate. alpha-Isopropylmalate <=> 2-Isopropylmaleate + H2O (R03968, EC 4.2.1.33). Catalysed by 3-isopropylmalate/(R)-2-methylmalate dehydratase large subunit: leuC (FOB21_11840); 3-isopropylmalate/(R)-2-methylmalate dehydratase small subunit: leuD (FOB21_11845). Then: (2R,3S)-3-Isopropylmalate <=> 2-Isopropylmaleate + H2O (R04001, EC 4.2.1.33). Catalysed by 3-isopropylmalate/(R)-2-methylmalate dehydratase large subunit: leuC; 3-isopropylmalate/(R)-2-methylmalate dehydratase small subunit: leuD.
Step 3: (2R,3S)-3-Isopropylmalate <=> 4-Methyl-2-oxopentanoate. (2R,3S)-3-Isopropylmalate + NAD+ <=> (2S)-2-Isopropyl-3-oxosuccinate + NADH + H+ (R04426, EC 1.1.1.85). Catalysed by 3-isopropylmalate dehydrogenase: leuB (FOB21_11855). Then: 4-Methyl-2-oxopentanoate + CO2 <=> (2S)-2-Isopropyl-3-oxosuccinate (R01652). Non-enzymatic.

Lipoic acid biosynthesis, plants and bacteria, octanoyl-ACP => dihydrolipoyl-E2/H (module M00881, complete in this genome):
Step 1: Octanoyl-[acp] <=> [Lipoyl-carrier protein E2]-N6-octanoyl-L-lysine. Octanoyl-[acp] + Lipoyl-carrier protein E2 <=> [Lipoyl-carrier protein E2]-N6-octanoyl-L-lysine + Acyl-carrier protein (R12427, EC 2.3.1.181). Catalysed by lipoyl(octanoyl) transferase: lipB (FOB21_05695).
Step 2: [Lipoyl-carrier protein E2]-N6-octanoyl-L-lysine <=> Enzyme N6-(dihydrolipoyl)lysine. [Lipoyl-carrier protein E2]-N6-octanoyl-L-lysine + [Fe-S] cluster scaffold protein carrying a [4Fe-4S]2+ cluster + 2 S-Adenosyl-L-methionine + 2 Reduced [2Fe-2S] ferredoxin + 8 H+ <=> Enzyme N6-(dihydrolipoyl)lysine + [Fe-S] cluster scaffold protein + 2 Hydrogen sulfide + 4 Fe2+ + 2 L-Methionine + 2 5'-Deoxyadenosine + 2 Oxidized [2Fe-2S] ferredoxin (R12423, EC 2.8.1.8). Catalysed by lipoyl synthase: lipA (FOB21_15280).
Step 3: From the substrate of step 1: Octanoyl-[acp] <=> [Glycine cleavage system H]-N6-octanoyl-L-lysine. Octanoyl-[acp] + Glycine cleavage system H <=> [Glycine cleavage system H]-N6-octanoyl-L-lysine + Acyl-carrier protein (R12428, EC 2.3.1.181). Catalysed by lipoyl(octanoyl) transferase: lipB.
Step 4: [Glycine cleavage system H]-N6-octanoyl-L-lysine <=> Dihydrolipoylprotein. [Glycine cleavage system H]-N6-octanoyl-L-lysine + [Fe-S] cluster scaffold protein carrying a [4Fe-4S]2+ cluster + 2 S-Adenosyl-L-methionine + 2 Reduced [2Fe-2S] ferredoxin + 8 H+ <=> Dihydrolipoylprotein + [Fe-S] cluster scaffold protein + 2 Hydrogen sulfide + 4 Fe2+ + 2 L-Methionine + 2 5'-Deoxyadenosine + 2 Oxidized [2Fe-2S] ferredoxin (R12424, EC 2.8.1.8). Catalysed by lipoyl synthase: lipA.

Thiamine salvage pathway, HMP/HET => TMP (module M00899, complete in this genome):
Step 1: 5-(2-Hydroxyethyl)-4-methylthiazole <=> 4-Methyl-5-(2-phosphooxyethyl)thiazole. ATP + 5-(2-Hydroxyethyl)-4-methylthiazole <=> ADP + 4-Methyl-5-(2-phosphooxyethyl)thiazole (R04448, EC 2.7.1.50). Catalysed by hydroxyethylthiazole kinase: thiM (FOB21_03005).
Step 2: New starting compound: 4-Amino-5-hydroxymethyl-2-methylpyrimidine <=> 4-Amino-2-methyl-5-(phosphooxymethyl)pyrimidine. ATP + 4-Amino-5-hydroxymethyl-2-methylpyrimidine <=> ADP + 4-Amino-2-methyl-5-(phosphooxymethyl)pyrimidine (R03471, EC 2.7.1.49). Catalysed by hydroxymethylpyrimidine/phosphomethylpyrimidine kinase: FOB21_06380.
Step 3: 4-Amino-2-methyl-5-(phosphooxymethyl)pyrimidine <=> 4-Amino-5-hydroxymethyl-2-methylpyrimidine diphosphate. ATP + 4-Amino-2-methyl-5-(phosphooxymethyl)pyrimidine <=> ADP + 4-Amino-5-hydroxymethyl-2-methylpyrimidine diphosphate (R04509, EC 2.7.4.7). Catalysed by hydroxymethylpyrimidine/phosphomethylpyrimidine kinase: FOB21_06380.
Step 4: 4-Amino-5-hydroxymethyl-2-methylpyrimidine diphosphate + 4-Methyl-5-(2-phosphooxyethyl)thiazole <=> Thiamin monophosphate. 4-Amino-5-hydroxymethyl-2-methylpyrimidine diphosphate + 4-Methyl-5-(2-phosphooxyethyl)thiazole <=> Diphosphate + Thiamin monophosphate (R03223, EC 2.5.1.3). Catalysed by thiamine-phosphate pyrophosphorylase: FOB21_16130.

UDP-GalNAcA biosynthesis, UDP-GlcNAc => UDP-GalNAcA (module M01036, complete in this genome):
Step 1: UDP-N-acetyl-alpha-D-glucosamine <=> UDP-N-acetyl-2-amino-2-deoxy-D-glucuronate. UDP-N-acetyl-alpha-D-glucosamine + 2 NAD+ + H2O <=> UDP-N-acetyl-2-amino-2-deoxy-D-glucuronate + 2 NADH + 2 H+ (R00421, EC 1.1.1.136). Catalysed by UDP-N-acetyl-D-glucosamine/UDP-N-acetyl-D-galactosamine dehydrogenase: tviB (FOB21_09580).
Step 2: UDP-N-acetyl-2-amino-2-deoxy-D-glucuronate <=> UDP-N-acetyl-D-galactosaminuronic acid (R08706, EC 5.1.3.45). Catalysed by UDP-N-acetylglucosamine/UDP-N-acetyl-alpha-D-glucosaminouronate 4-epimerase: tviC (FOB21_09575).
Step 3: From the substrate of step 1: UDP-N-acetyl-alpha-D-glucosamine <=> UDP-N-acetyl-D-galactosamine (R00418, EC 5.1.3.7). Catalysed by UDP-N-acetylglucosamine/UDP-N-acetyl-alpha-D-glucosaminouronate 4-epimerase: tviC.
Step 4: UDP-N-acetyl-D-galactosamine <=> UDP-N-acetyl-D-galactosaminuronic acid. UDP-N-acetyl-D-galactosamine + 2 NAD+ + H2O <=> UDP-N-acetyl-D-galactosaminuronic acid + 2 NADH + 2 H+ (R06894, EC 1.1.1.-). Catalysed by UDP-N-acetyl-D-glucosamine/UDP-N-acetyl-D-galactosamine dehydrogenase: tviB.

UDP-MurNAc biosynthesis, anhMurNAc => UDP-MurNAc (module M00996, complete in this genome):
Step 1: 1,6-Anhydro-N-acetyl-beta-muramate <=> N-Acetylmuramic acid 6-phosphate. ATP + 1,6-Anhydro-N-acetyl-beta-muramate + H2O <=> ADP + N-Acetylmuramic acid 6-phosphate (R12755, EC 2.7.1.170). Catalysed by anhydro-N-acetylmuramic acid kinase: FOB21_10100.
Step 2: N-Acetylmuramic acid 6-phosphate <=> N-Acetylmuramate. N-Acetylmuramic acid 6-phosphate + H2O <=> N-Acetylmuramate + Orthophosphate (R11785, EC 3.1.3.105). Catalysed by N-acetyl-D-muramate 6-phosphate phosphatase: FOB21_10235.
Step 3: N-Acetylmuramate <=> N-Acetylmuramic acid alpha-1-phosphate. N-Acetylmuramate + ATP <=> N-Acetylmuramic acid alpha-1-phosphate + ADP (R11024, EC 2.7.1.221). Catalysed by N-acetylmuramate 1-kinase: FOB21_03190.
Step 4: N-Acetylmuramic acid alpha-1-phosphate <=> UDP-N-acetylmuramate. N-Acetylmuramic acid alpha-1-phosphate + UTP <=> UDP-N-acetylmuramate + Diphosphate (R11025, EC 2.7.7.99). Catalysed by N-acetyl-alpha-D-muramate 1-phosphate uridylyltransferase: FOB21_03185.

Serine biosynthesis, glycerate-3P => serine (module M00020, complete in this genome):
Step 1: 3-Phospho-D-glycerate <=> 3-Phosphonooxypyruvate. 3-Phospho-D-glycerate + NAD+ <=> 3-Phosphonooxypyruvate + NADH + H+ (R01513, EC 1.1.1.95). Catalysed by D-3-phosphoglycerate dehydrogenase / 2-oxoglutarate reductase: serA (FOB21_07830).
Step 2: 3-Phosphonooxypyruvate <=> O-Phospho-L-serine. O-Phospho-L-serine + 2-Oxoglutarate <=> 3-Phosphonooxypyruvate + L-Glutamate (R04173, EC 2.6.1.52). Catalysed by phosphoserine aminotransferase: serC (FOB21_05145).
Step 3: O-Phospho-L-serine <=> L-Serine. O-Phospho-L-serine + H2O <=> L-Serine + Orthophosphate (R00582, EC 3.1.3.3). Catalysed by phosphoserine phosphatase: serB (FOB21_10340); phosphoserine / homoserine phosphotransferase: thrH.

Proline biosynthesis, glutamate => proline (module M00015, complete in this genome):
Step 1: L-Glutamate <=> L-Glutamyl 5-phosphate. ATP + L-Glutamate <=> ADP + L-Glutamyl 5-phosphate (R00239, EC 2.7.2.11). Catalysed by glutamate 5-kinase: FOB21_15370.
Step 2: L-Glutamyl 5-phosphate <=> L-Glutamate 5-semialdehyde. L-Glutamate 5-semialdehyde + Orthophosphate + NADP+ <=> L-Glutamyl 5-phosphate + NADPH + H+ (R03313, EC 1.2.1.41). Catalysed by glutamate-5-semialdehyde dehydrogenase: FOB21_12200.
Step 3: L-Glutamate 5-semialdehyde <=> (S)-1-Pyrroline-5-carboxylate. L-Glutamate 5-semialdehyde <=> (S)-1-Pyrroline-5-carboxylate + H2O (R03314). Non-enzymatic.
Step 4: (S)-1-Pyrroline-5-carboxylate <=> L-Proline. L-Proline + NADP+ <=> (S)-1-Pyrroline-5-carboxylate + NADPH + H+ (R01251, EC 1.5.1.2). Catalysed by pyrroline-5-carboxylate reductase: FOB21_12770.

Betaine biosynthesis, choline => betaine (module M00555, complete in this genome):
Step 1: Choline <=> Betaine aldehyde. Choline + Acceptor <=> Betaine aldehyde + Reduced acceptor (R01025, EC 1.1.99.1). Catalysed by choline dehydrogenase: betA (FOB21_01605).
Step 2: Betaine aldehyde <=> Betaine. Betaine aldehyde + NAD+ + H2O <=> Betaine + NADH + 2 H+ (R02565, EC 1.2.1.8). Catalysed by betaine-aldehyde dehydrogenase: betB (FOB21_01610). Alternatively: Betaine aldehyde + NADP+ + H2O <=> Betaine + NADPH + 2 H+ (R02566, EC 1.2.1.8). Catalysed by betaine-aldehyde dehydrogenase: betB.

Phosphatidylethanolamine (PE) biosynthesis, PA => PS => PE (module M00093, complete in this genome):
Step 1: Phosphatidate <=> CDP-diacylglycerol. CTP + Phosphatidate <=> Diphosphate + CDP-diacylglycerol (R01799, EC 2.7.7.41). Catalysed by phosphatidate cytidylyltransferase: FOB21_16570.
Step 2: CDP-diacylglycerol <=> Phosphatidylserine. CDP-diacylglycerol + L-Serine <=> CMP + Phosphatidylserine (R01800, EC 2.7.8.8). Catalysed by CDP-diacylglycerol---serine O-phosphatidyltransferase: pssA (FOB21_07140).
Step 3: Phosphatidylserine <=> Phosphatidylethanolamine. Phosphatidylserine <=> Phosphatidylethanolamine + CO2 (R02055, EC 4.1.1.65). Catalysed by phosphatidylserine decarboxylase: psd (FOB21_10385).

Arginine biosynthesis, ornithine => arginine (module M00844, complete in this genome):
Step 1: Carbamoyl phosphate + L-Ornithine <=> L-Citrulline. Carbamoyl phosphate + L-Ornithine <=> Orthophosphate + L-Citrulline (R01398, EC 2.1.3.3). Catalysed by ornithine carbamoyltransferase: argF (FOB21_01105).
Step 2: L-Citrulline + L-Aspartate <=> N-(L-Arginino)succinate. ATP + L-Citrulline + L-Aspartate <=> AMP + Diphosphate + N-(L-Arginino)succinate (R01954, EC 6.3.4.5). Catalysed by argininosuccinate synthase: argG (FOB21_14915).
Step 3: N-(L-Arginino)succinate <=> L-Arginine + Fumarate. N-(L-Arginino)succinate <=> Fumarate + L-Arginine (R01086, EC 4.3.2.1). Catalysed by argininosuccinate lyase: argH (FOB21_11165).

Cysteine biosynthesis, serine => cysteine (module M00021, complete in this genome):
Step 1: L-Serine <=> O-Acetyl-L-serine. L-Serine + Acetyl-CoA <=> O-Acetyl-L-serine + CoA (R00586, EC 2.3.1.30). Catalysed by serine O-acetyltransferase: FOB21_09540, cysE (FOB21_16425).
Step 2: O-Acetyl-L-serine + Hydrogen sulfide <=> L-Cysteine. O-Acetyl-L-serine + Hydrogen sulfide <=> L-Cysteine + Acetate (R00897, EC 2.5.1.47). Catalysed by cysteine synthase: cysK (FOB21_02020).

Glutathione biosynthesis, glutamate => glutathione (module M00118, complete in this genome):
Step 1: L-Glutamate <=> gamma-L-Glutamyl-L-cysteine. ATP + L-Glutamate + L-Cysteine <=> ADP + Orthophosphate + gamma-L-Glutamyl-L-cysteine (R00894, EC 6.3.2.2). Catalysed by glutamate---cysteine ligase: FOB21_10420.
Step 2: gamma-L-Glutamyl-L-cysteine <=> Glutathione. ATP + gamma-L-Glutamyl-L-cysteine + Glycine <=> ADP + Orthophosphate + Glutathione (R00497, EC 6.3.2.3). Catalysed by glutathione synthase: gshB (FOB21_10585).

Phosphate acetyltransferase-acetate kinase pathway, acetyl-CoA => acetate (module M00579, complete in this genome):
Step 1: Acetyl-CoA <=> Acetyl phosphate. Acetyl-CoA + Orthophosphate <=> CoA + Acetyl phosphate (R00230, EC 2.3.1.8). Catalysed by phosphate acetyltransferase: FOB21_12190.
Step 2: Acetyl phosphate <=> Acetate. ATP + Acetate <=> ADP + Acetyl phosphate (R00315, EC 2.7.2.1). Catalysed by acetate kinase: FOB21_12195.

Proline degradation, proline => glutamate (module M00970, complete in this genome):
Step 1: L-Proline <=> (S)-1-Pyrroline-5-carboxylate. L-Proline + Quinone <=> (S)-1-Pyrroline-5-carboxylate + Hydroquinone (R01253, EC 1.5.5.2). Catalysed by RHH-type transcriptional regulator, proline utilization regulon repressor / proline dehydrogenase / delta 1-pyrroline-5-carboxylate dehydrogenase: putA (FOB21_16785).
Step 2: (S)-1-Pyrroline-5-carboxylate <=> L-Glutamate 5-semialdehyde. L-Glutamate 5-semialdehyde <=> (S)-1-Pyrroline-5-carboxylate + H2O (R03314). Non-enzymatic.
Step 3: L-Glutamate 5-semialdehyde <=> L-Glutamate. L-Glutamate 5-semialdehyde + NADP+ + H2O <=> L-Glutamate + NADPH + H+ (R13148, EC 1.2.1.88). Catalysed by RHH-type transcriptional regulator, proline utilization regulon repressor / proline dehydrogenase / delta 1-pyrroline-5-carboxylate dehydrogenase: putA.

GDP-L-Fuc biosynthesis, GDP-Man => GDP-L-Fuc (module M01016, complete in this genome):
Step 1: GDP-mannose <=> GDP-4-dehydro-6-deoxy-D-mannose. GDP-mannose <=> GDP-4-dehydro-6-deoxy-D-mannose + H2O (R00888, EC 4.2.1.47). Catalysed by GDPmannose 4,6-dehydratase: gmd (FOB21_09510).
Step 2: GDP-4-dehydro-6-deoxy-D-mannose <=> GDP-L-fucose. GDP-L-fucose + NADP+ <=> GDP-4-dehydro-6-deoxy-D-mannose + NADPH + H+ (R05692, EC 1.1.1.271). Catalysed by GDP-L-fucose synthase: FOB21_09505.

KDO2-lipid A biosynthesis, Raetz pathway, LpxL-LpxM type (module M00060, partly present):
Step 1: UDP-N-acetyl-alpha-D-glucosamine <=> UDP-3-O-(3-hydroxytetradecanoyl)-N-acetylglucosamine. (3R)-3-Hydroxytetradecanoyl-[acyl-carrier protein] + UDP-N-acetyl-alpha-D-glucosamine <=> Acyl-carrier protein + UDP-3-O-(3-hydroxytetradecanoyl)-N-acetylglucosamine (R04567, EC 2.3.1.129). Catalysed by UDP-N-acetylglucosamine acyltransferase: lpxA (FOB21_16605).
Step 2: UDP-3-O-(3-hydroxytetradecanoyl)-N-acetylglucosamine <=> UDP-3-O-(3-hydroxytetradecanoyl)-D-glucosamine. UDP-3-O-(3-hydroxytetradecanoyl)-N-acetylglucosamine + H2O <=> UDP-3-O-(3-hydroxytetradecanoyl)-D-glucosamine + Acetate (R04587, EC 3.5.1.108). Catalysed by UDP-3-O-[3-hydroxymyristoyl] N-acetylglucosamine deacetylase: FOB21_10625.
Step 3: UDP-3-O-(3-hydroxytetradecanoyl)-D-glucosamine <=> UDP-2,3-bis(3-hydroxytetradecanoyl)glucosamine. UDP-3-O-(3-hydroxytetradecanoyl)-D-glucosamine + (3R)-3-Hydroxytetradecanoyl-[acyl-carrier protein] <=> UDP-2,3-bis(3-hydroxytetradecanoyl)glucosamine + Acyl-carrier protein (R04550, EC 2.3.1.191). Catalysed by UDP-3-O-[3-hydroxymyristoyl] glucosamine N-acyltransferase: lpxD (FOB21_16595).
Step 4: UDP-2,3-bis(3-hydroxytetradecanoyl)glucosamine <=> Lipid X. UDP-2,3-bis(3-hydroxytetradecanoyl)glucosamine + H2O <=> UMP + Lipid X (R04549, EC 3.6.1.54). Catalysed by UDP-2,3-diacylglucosamine hydrolase: FOB21_16740.
Step 5: UDP-2,3-bis(3-hydroxytetradecanoyl)glucosamine + Lipid X <=> Lipid A disaccharide. UDP-2,3-bis(3-hydroxytetradecanoyl)glucosamine + Lipid X <=> UDP + Lipid A disaccharide (R04606, EC 2.4.1.182). Catalysed by lipid-A-disaccharide synthase: lpxB (FOB21_02210).
Step 6: Lipid A disaccharide <=> 2,3,2'3'-Tetrakis(3-hydroxytetradecanoyl)-D-glucosaminyl-1,6-beta-D-glucosamine 1,4'-bisphosphate. ATP + Lipid A disaccharide <=> ADP + 2,3,2'3'-Tetrakis(3-hydroxytetradecanoyl)-D-glucosaminyl-1,6-beta-D-glucosamine 1,4'-bisphosphate (R04657, EC 2.7.1.130). Catalysed by tetraacyldisaccharide 4'-kinase: FOB21_03150.
Step 7: 2,3,2'3'-Tetrakis(3-hydroxytetradecanoyl)-D-glucosaminyl-1,6-beta-D-glucosamine 1,4'-bisphosphate <=> 3-Deoxy-D-manno-octulosonyl-lipid IV(A). 2,3,2'3'-Tetrakis(3-hydroxytetradecanoyl)-D-glucosaminyl-1,6-beta-D-glucosamine 1,4'-bisphosphate + CMP-3-deoxy-D-manno-octulosonate <=> 3-Deoxy-D-manno-octulosonyl-lipid IV(A) + CMP (R04658, EC 2.4.99.12). Catalysed by 3-deoxy-D-manno-octulosonic-acid transferase: FOB21_10715.
Step 8: 3-Deoxy-D-manno-octulosonyl-lipid IV(A) <=> KDO2-lipid IVA. 3-Deoxy-D-manno-octulosonyl-lipid IV(A) + CMP-3-deoxy-D-manno-octulosonate <=> KDO2-lipid IVA + CMP (R05074, EC 2.4.99.13). Catalysed by 3-deoxy-D-manno-octulosonic-acid transferase: FOB21_10715.
Step 9: KDO2-lipid IVA <=> Lauroyl-KDO2-lipid IV(A). Dodecanoyl-[acyl-carrier protein] + KDO2-lipid IVA <=> Lauroyl-KDO2-lipid IV(A) + Acyl-carrier protein (R05146, EC 2.3.1.241). Catalysed by Kdo2-lipid IVA lauroyltransferase/acyltransferase: FOB21_05100, FOB21_11920, FOB21_12540.
Step 10: Lauroyl-KDO2-lipid IV(A) <=> KDO2-lipid A. Reaction R05075. No gene is listed for this step.

Methionine biosynthesis, aspartate => homoserine => methionine (module M00017, partly present):
Step 1: L-Aspartate <=> 4-Phospho-L-aspartate. Reaction R00480 (FOB21_03995), as in step 1 of module M00016.
Step 2: 4-Phospho-L-aspartate <=> L-Aspartate 4-semialdehyde. Reaction R02291 (asd), as in step 2 of module M00016.
Step 3: L-Aspartate 4-semialdehyde <=> L-Homoserine. Reaction R01773 (FOB21_08435), as in step 3 of module M00018. Alternatively: Reaction R01775 (FOB21_08435), as in step 3 of module M00018.
Step 4: L-Homoserine <=> O-Succinyl-L-homoserine. Succinyl-CoA + L-Homoserine <=> CoA + O-Succinyl-L-homoserine (R01777, EC 2.3.1.46). Catalysed by homoserine O-acetyltransferase/O-succinyltransferase: FOB21_12125.
Step 5: O-Succinyl-L-homoserine <=> L-Cystathionine. Reaction R03260. No gene is listed for this step.
Step 6: From the product of step 3: L-Homoserine <=> O-Phospho-L-homoserine. Reaction R01771 (thrH, FOB21_11020), as in step 4 of module M00018.
Step 7: O-Phospho-L-homoserine <=> L-Cystathionine. Reaction R13363. No gene is listed for this step.
Step 8: L-Cystathionine <=> L-Homocysteine. L-Cystathionine + H2O <=> L-Homocysteine + Ammonia + Pyruvate (R01286, EC 4.4.1.13). Catalysed by cysteine-S-conjugate beta-lyase: FOB21_07570.
Step 9: L-Homocysteine <=> L-Methionine. 5-Methyltetrahydrofolate + L-Homocysteine <=> Tetrahydrofolate + L-Methionine (R00946, EC 2.1.1.13). Catalysed by 5-methyltetrahydrofolate--homocysteine methyltransferase: metH (FOB21_14230). Alternatively: 5-Methyltetrahydropteroyltri-L-glutamate + L-Homocysteine <=> Tetrahydropteroyltri-L-glutamate + L-Methionine (R04405, EC 2.1.1.14). Catalysed by 5-methyltetrahydropteroyltriglutamate--homocysteine methyltransferase: FOB21_00675.

Reductive citrate cycle (Arnon-Buchanan cycle) (module M00173, partly present):
Step 1: Acetyl-CoA <=> Pyruvate. Reaction R01196 or R10866. No gene is listed for this step.
Step 2: Pyruvate <=> Phosphoenolpyruvate. ATP + Pyruvate + H2O <=> AMP + Phosphoenolpyruvate + Orthophosphate (R00199, EC 2.7.9.2). Catalysed by pyruvate, water dikinase: ppsA (FOB21_02775).
Step 3: Phosphoenolpyruvate <=> Oxaloacetate. Orthophosphate + Oxaloacetate <=> H2O + Phosphoenolpyruvate + CO2 (R00345, EC 4.1.1.31). Catalysed by phosphoenolpyruvate carboxylase: FOB21_09720.
Step 4: Oxaloacetate <=> (S)-Malate. Reaction R00342 (FOB21_07180), as in step 10 of module M00009.
Step 5: (S)-Malate <=> Fumarate. Reaction R01082 (FOB21_12180, fumC), as in step 9 of module M00009.
Step 6: Fumarate <=> Succinate. Reaction R02164 (FOB21_14435, sdhB, sdhC, sdhD), as in step 8 of module M00009.
Step 7: Succinate <=> Succinyl-CoA. Reaction R00405 (sucD, sucC), as in step 7 of module M00009.
Step 8: Succinyl-CoA <=> 2-Oxoglutarate. Reaction R01197. No gene is listed for this step.
Step 9: 2-Oxoglutarate <=> Isocitrate. Reaction R00267 (FOB21_03895, FOB21_06885), as in step 3 of module M00009.
Step 10: Isocitrate <=> cis-Aconitate. Reaction R01900 (FOB21_02590), as in step 2 of module M00009.
Step 11: cis-Aconitate <=> Citrate. Reaction R01325 (FOB21_02590), as in step 2 of module M00009.
Step 12: Citrate <=> (3S)-Citryl-CoA. Reaction R01322. No gene is listed for this step.
Step 13: (3S)-Citryl-CoA <=> Oxaloacetate + Acetyl-CoA. Reaction R00354. No gene is listed for this step.

Phenylacetate degradation, phenylaxetate => acetyl-CoA/succinyl-CoA (module M00878, partly present):
Step 1: Phenylacetic acid <=> Phenylacetyl-CoA. ATP + Phenylacetic acid + CoA <=> AMP + Diphosphate + Phenylacetyl-CoA (R02539, EC 6.2.1.30). Catalysed by phenylacetate-CoA ligase: paaF (FOB21_13070).
Step 2: Phenylacetyl-CoA <=> 2-(1,2-Epoxy-1,2-dihydrophenyl)acetyl-CoA. Phenylacetyl-CoA + Oxygen + NADPH + H+ <=> 2-(1,2-Epoxy-1,2-dihydrophenyl)acetyl-CoA + H2O + NADP+ (R09838, EC 1.14.13.149). Catalysed by ring-1,2-phenylacetyl-CoA epoxidase subunit PaaA: paaA (FOB21_13025); ring-1,2-phenylacetyl-CoA epoxidase subunit PaaB: FOB21_13030; ring-1,2-phenylacetyl-CoA epoxidase subunit PaaC: paaC (FOB21_13035); ring-1,2-phenylacetyl-CoA epoxidase subunit PaaD: paaJ (FOB21_13040); ring-1,2-phenylacetyl-CoA epoxidase subunit PaaE: paaK (FOB21_13045).
Step 3: 2-(1,2-Epoxy-1,2-dihydrophenyl)acetyl-CoA <=> 2-Oxepin-2(3H)-ylideneacetyl-CoA (R09837, EC 5.3.3.18). Catalysed by 2-(1,2-epoxy-1,2-dihydrophenyl)acetyl-CoA isomerase: FOB21_01505, FOB21_13055.
Step 4: 2-Oxepin-2(3H)-ylideneacetyl-CoA <=> 3-Oxo-5,6-dehydrosuberyl-CoA semialdehyde. 2-Oxepin-2(3H)-ylideneacetyl-CoA + H2O <=> 3-Oxo-5,6-dehydrosuberyl-CoA semialdehyde (R09836, EC 3.3.2.12). Catalysed by oxepin-CoA hydrolase / 3-oxo-5,6-dehydrosuberyl-CoA semialdehyde dehydrogenase: paaZ (FOB21_13020).
Step 5: 3-Oxo-5,6-dehydrosuberyl-CoA semialdehyde <=> 3-Oxo-5,6-dehydrosuberyl-CoA. 3-Oxo-5,6-dehydrosuberyl-CoA semialdehyde + NADP+ + H2O <=> 3-Oxo-5,6-dehydrosuberyl-CoA + NADPH + H+ (R09820, EC 1.2.1.91). Catalysed by oxepin-CoA hydrolase / 3-oxo-5,6-dehydrosuberyl-CoA semialdehyde dehydrogenase: paaZ.
Step 6: 3-Oxo-5,6-dehydrosuberyl-CoA <=> 5-Carboxy-2-pentenoyl-CoA. 3-Oxo-5,6-dehydrosuberyl-CoA + CoA <=> 5-Carboxy-2-pentenoyl-CoA + Acetyl-CoA (R09839, EC 2.3.1.223). Catalysed by 2-(1,2-epoxy-1,2-dihydrophenyl)acetyl-CoA isomerase: FOB21_01505, FOB21_13055.
Step 7: 5-Carboxy-2-pentenoyl-CoA <=> (3S)-3-Hydroxyadipyl-CoA. 5-Carboxy-2-pentenoyl-CoA + H2O <=> (3S)-3-Hydroxyadipyl-CoA (R06942, EC 4.2.1.17). Catalysed by enoyl-CoA hydratase: FOB21_01425, FOB21_01535, FOB21_13050; 3-hydroxyacyl-CoA dehydrogenase / enoyl-CoA hydratase / 3-hydroxybutyryl-CoA epimerase: FOB21_06610; 3-hydroxyacyl-CoA dehydrogenase / enoyl-CoA hydratase / 3-hydroxybutyryl-CoA epimerase / enoyl-CoA isomerase: fadB.
Step 8: (3S)-3-Hydroxyadipyl-CoA <=> 3-Oxoadipyl-CoA. (3S)-3-Hydroxyadipyl-CoA + NAD+ <=> 3-Oxoadipyl-CoA + NADH + H+ (R06941, EC 1.1.1.157, 1.1.1.35). Catalysed by 3-hydroxybutyryl-CoA dehydrogenase: FOB21_01530, FOB21_13060; 3-hydroxyacyl-CoA dehydrogenase / enoyl-CoA hydratase / 3-hydroxybutyryl-CoA epimerase: FOB21_06610; 3-hydroxyacyl-CoA dehydrogenase / enoyl-CoA hydratase / 3-hydroxybutyryl-CoA epimerase / enoyl-CoA isomerase: fadB.
Step 9: 3-Oxoadipyl-CoA <=> Succinyl-CoA. Succinyl-CoA + Acetyl-CoA <=> CoA + 3-Oxoadipyl-CoA (R00829, EC 2.3.1.16). Catalysed by acetyl-CoA acyltransferase: fadA.

Riboflavin biosynthesis, plants and bacteria, GTP => riboflavin/FMN/FAD (module M00125, partly present):
Step 1: GTP <=> 2,5-Diamino-6-(5-phospho-D-ribosylamino)pyrimidin-4(3H)-one. GTP + 4 H2O <=> Formate + 2,5-Diamino-6-(5-phospho-D-ribosylamino)pyrimidin-4(3H)-one + 2 Orthophosphate (R00425, EC 3.5.4.25). Catalysed by GTP cyclohydrolase II: ribA (FOB21_07685); 3,4-dihydroxy 2-butanone 4-phosphate synthase / GTP cyclohydrolase II: ribB (FOB21_09365).
Step 2: 2,5-Diamino-6-(5-phospho-D-ribosylamino)pyrimidin-4(3H)-one <=> 5-Amino-6-(5'-phosphoribosylamino)uracil. 2,5-Diamino-6-(5-phospho-D-ribosylamino)pyrimidin-4(3H)-one + H2O <=> 5-Amino-6-(5'-phosphoribosylamino)uracil + Ammonia (R03459, EC 3.5.4.26). Catalysed by diaminohydroxyphosphoribosylaminopyrimidine deaminase / 5-amino-6-(5-phosphoribosylamino)uracil reductase: ribD (FOB21_08515).
